One subsystem of BiGGr 562_50417, a genome-scale metabolic model of Escherichia coli (genome 562.50417): 14 reactions and 12 genes.
The model file names no subsystems; reactions are grouped by the subsystem or pathway that their identifiers have in BiGG, VMH, KEGG or MetaCyc, so a group may be only a fragment of its pathway.

1. HCO3 equilibration reaction
   CO2 + H2O <=> hydron + hydrogencarbonate  (cytosol)
   Genes: IFLNKPJJ_03664 or IFLNKPJJ_03487

2. Cyanate aminohydrolase, EC 4.2.1.104
   cyanate + 3 hydron + hydrogencarbonate => 2 CO2 + ammonium  (cytosol)
   Genes: IFLNKPJJ_03486

3. Ureidoglycolate hydrolase, EC 3.5.1.116, 3.5.3.19
   H2O + 2 hydron + (-)-ureidoglycolate => CO2 + glyoxylate + 2 ammonium  (cytosol)
   Genes: IFLNKPJJ_03333

4. Carbamate kinase, EC 2.7.2.2
   ATP(4-) + CO2 + ammonium <=> ADP(3-) + carbamoyl phosphate(2-) + 2 hydron  (cytosol)
   Genes: IFLNKPJJ_03318

5. NADH:flavorubredoxin oxidoreductase, EC 1.7.1.14
   hydron + NADH(2-) + 2 nitric oxide => H2O + dinitrogen oxide + NAD(1-)  (cytosol)
   Genes: IFLNKPJJ_01180 and IFLNKPJJ_01181

6. Allantoate amidinohydrolase
   allantoate + H2O + 2 hydron => CO2 + ammonium + (S)-2-ureidoglycine zwitterion  (cytosol)
   Genes: IFLNKPJJ_03323

7. ureidoglycine aminohydrolase
   H2O + (S)-2-ureidoglycine zwitterion => ammonium + (-)-ureidoglycolate  (cytosol)
   Genes: IFLNKPJJ_03324

8. allantoinase, EC 3.5.2.5
   1-(5-hydroxy-2-oxo-2,3-dihydroimidazol-4-yl)urea + H2O => allantoate + hydron  (cytosol)
   Genes: IFLNKPJJ_03327

9. nitric oxide dioxygenase, EC 1.14.12.17
   NADPH(4-) + 2 nitric oxide + 2 dioxygen => hydron + NADP(3-) + 2 nitrate  (cytosol)
   Genes: IFLNKPJJ_01312

10. nitric oxide dioxygenase, EC 1.14.12.17
   NADH(2-) + 2 nitric oxide + 2 dioxygen => hydron + NAD(1-) + 2 nitrate  (cytosol)
   Genes: IFLNKPJJ_01312

11. 4-(2-Aminoethyl)-1,2-benzenediol:oxygen oxidoreductase(deaminating)(flavin-containing), EC 1.4.3.21, 1.4.3.4, 1.4.9.2
   dopaminium(1+) + H2O + dioxygen => 3,4-dihydroxyphenylacetaldehyde + hydrogen peroxide + ammonium  (periplasm)
   Genes: IFLNKPJJ_02432

12. Tyramine:oxygen oxidoreductase(deaminating)(flavin-containing) (periplasm), EC 1.4.3.21, 1.4.3.22, 1.4.3.4
   H2O + dioxygen + tyraminium => (4-hydroxyphenyl)acetaldehyde + hydrogen peroxide + ammonium  (periplasm)
   Genes: IFLNKPJJ_02432

13. Phenethylamine oxidase, EC 1.4.3.21, 1.4.3.22, 1.4.3.4
   H2O + dioxygen + 2-phenylethanaminium => hydrogen peroxide + ammonium + phenylacetaldehyde  (periplasm)
   Genes: IFLNKPJJ_02432

14. oxamate transcarbamoylase, EC 2.1.3.5
   oxalurate + phosphate => carbamoyl phosphate(2-) + oxamate  (cytosol)

Genes: IFLNKPJJ_03664, IFLNKPJJ_03487, IFLNKPJJ_03327, IFLNKPJJ_03486, IFLNKPJJ_03333, IFLNKPJJ_03318, IFLNKPJJ_01312, IFLNKPJJ_01180, IFLNKPJJ_01181, IFLNKPJJ_02432, IFLNKPJJ_03323, IFLNKPJJ_03324

Subsystem: Nitrogen metabolism